One subsystem of E. lenta ATCC 25559 (complicatedZ/CGP), a genome-scale metabolic model of an organism or community that the file does not name: 14 reactions and 15 genes.
The model file names no subsystems; reactions are grouped by the subsystem or pathway that their identifiers have in BiGG, VMH, KEGG or MetaCyc, so a group may be only a fragment of its pathway.

- ATP + L-Aspartate <=> ADP + 4-Phospho-L-aspartate in the cytosol. ATP:L-aspartate 4-phosphotransferase (EC 2.7.2.4), encoded by BGFGDJBK_00533.
- NADPH + H+ + 4-Phospho-L-aspartate => NADP + Phosphate + L-Aspartate4-semialdehyde in the cytosol. L-Aspartate-4-semialdehyde:NADP+ oxidoreductase (phosphorylating) (EC 1.2.1.11), encoded by BGFGDJBK_00534.
- NAD + L-Homoserine <=> NADH + H+ + L-Aspartate4-semialdehyde in the cytosol. L-Homoserine:NAD+ oxidoreductase (EC 1.1.1.3), encoded by BGFGDJBK_01830.
- NADP + L-Homoserine <=> NADPH + H+ + L-Aspartate4-semialdehyde in the cytosol. L-Homoserine:NADP+ oxidoreductase (EC 1.1.1.3), encoded by BGFGDJBK_01830.
- ATP + L-Homoserine => ADP + H+ + O-Phospho-L-homoserine in the cytosol. ATP:L-homoserine O-phosphotransferase (EC 2.7.1.39), encoded by BGFGDJBK_01245.
- H2O + O-Phospho-L-homoserine => Phosphate + L-Threonine in the cytosol. O-phospho-L-homoserine phosphate-lyase (adding water;L-threonine-forming) (EC 4.2.3.1, 4.2.99.2), encoded by BGFGDJBK_00767.
- L-Threonine <=> Glycine + Acetaldehyde in the cytosol. L-threonine acetaldehyde-lyase (glycine-forming) (EC 4.1.2.5), encoded by BGFGDJBK_01644.
- H2O + Glycine + 5-10-Methylenetetrahydrofolate <=> L-Serine + Tetrahydrofolate in the cytosol. 5,10-Methylenetetrahydrofolate:glycine hydroxymethyltransferase (EC 2.1.2.1), encoded by BGFGDJBK_00850.
- L-Serine => NH3 + Pyruvate in the cytosol. L-serine ammonia-lyase (EC 4.2.1.13, 4.3.1.17, 4.3.1.19), encoded by BGFGDJBK_02252 and BGFGDJBK_02252.
- L-Allothreonine <=> Glycine + Acetaldehyde in the cytosol. L-Allothreonine acetaldehyde-lyase (EC 4.1.2.48, 4.1.2.49, 4.1.2.5), encoded by BGFGDJBK_01644.
- H2O + phosphoserine => Phosphate + L-Serine in the cytosol. O-phospho-L-serine phosphohydrolase (EC 3.1.3.3), encoded by BGFGDJBK_01245 or BGFGDJBK_03059.
- NAD + 3-Phosphoglycerate <=> NADH + H+ + 3-Phosphonooxypyruvate in the cytosol. 3-Phospho-D-glycerate:NAD+ 2-oxidoreductase (EC 1.1.1.95), encoded by BGFGDJBK_02239 or BGFGDJBK_00734 or BGFGDJBK_00530 or BGFGDJBK_02857.
- 2-Oxoglutarate + phosphoserine <=> L-Glutamate + 3-Phosphonooxypyruvate in the cytosol. 3-Phosphoserine:2-oxoglutarate aminotransferase (EC 2.6.1.52), encoded by BGFGDJBK_01124.
- NAD + Choline <=> NADH + H+ + Betaine aldehyde in the cytosol. choline dehydrogenase (EC 1.1.1.1), encoded by BGFGDJBK_02964.

Genes: BGFGDJBK_02252, BGFGDJBK_00533, BGFGDJBK_00850, BGFGDJBK_01830, BGFGDJBK_00534, BGFGDJBK_01245, BGFGDJBK_03059, BGFGDJBK_00767, BGFGDJBK_02239, BGFGDJBK_00734, BGFGDJBK_00530, BGFGDJBK_02857, BGFGDJBK_01644, BGFGDJBK_02964, BGFGDJBK_01124

Subsystem: Glycine, serine and threonine metabolism